Heme Biosynthesis in Homo sapiens
Subsystem of iBM3063 (saranicolesousa/S4WC), a genome-scale metabolic model of Homo sapiens. It holds 4 reactions and 2 genes.
The model file names no subsystems; reactions are grouped by the subsystem or pathway that their identifiers have in BiGG, VMH, KEGG or MetaCyc, so a group may be only a fragment of its pathway.

1. 5-aminolevulinate transport
   5-aminolevulinate [cytosol] <=> 5-aminolevulinate [mitochondrion]
   MetaNetX MNXR95062

2. protoporphyrinogen IX transport
   protoporphyrinogen [cytosol] <=> protoporphyrinogen [mitochondrion]
   MetaNetX MNXR103127

3. protoporphyrinogen oxidase, EC 1.3.3.4
   3 oxygen + 2 protoporphyrinogen => 6 H2O + 2 protoporphyrin  (mitochondrion)
   Genes: ART4
   KEGG R03222; MetaNetX MNXR103132
   Note: Added from model Yeast8.4.2, from metaDraft

4. ferrochelatase, EC 4.99.1.1
   iron(2+) + protoporphyrin => ferroheme b + 2 H+  (mitochondrion)
   Genes: LPAR4
   KEGG R00310; MetaNetX MNXR99471
   Note: Added from model Yeast8.4.2, from metaDraft

Genes: LPAR4, ART4